Exchange and demand reactions in Saccharomyces cerevisiae S288C
Subsystem of iMM904_peroxisome_fbc2 (silicolife/yeastchassis), a genome-scale metabolic model of Saccharomyces cerevisiae S288C. It holds 164 reactions.

Boundary reactions, extra_organism, leaves the system: 1 3 beta D Glucan; 2 Hydroxybutyrate; 2 methylbutyl acetate; 2 methylbutyraldehyde; 2 methyl 1 butanol; 2 methylpropanal; 2 phenylethanol; 3 Carboxy 3 hydroxy 4 methylpentanoate; 3 Methylbutanal; S 3 Methyl 2 oxopentanoate; 4 Aminobutanoate; 4 Aminobenzoate; 5 Amino 4 oxopentanoate; 8 Amino 7 oxononanoate; N N bisformyl dityrosine; L Arabinitol; Acetate; Acetaldehyde; Acetic ester; Adenine; Adenosine; 2 Oxoglutarate; L Alanine; Allantoin; Allantoate; S Adenosyl L methionine; D Arabinose; L Arabinose; L Arginine; L Asparagine; L Aspartate; R R 2 3 Butanediol; Biotin; Choline; Citrate; CO2; L Carnitine; Cytosine; L Cysteine; Cytidine; Deoxyadenosine; 7 8 Diaminononanoate; Decanoate n C100; Deoxycytidine; Dodecanoate n C120; Deoxyguanosine; Deoxyinosine; dTTP; Deoxyuridine; episterol; episterol ester yeast specific; Ergosterol; ergosterol ester yeast specific; Ethanolamine; Ethanol; fecosterol; fecosterol ester yeast specific; FMN; Formate; D Fructose; Fumarate; sn Glycero 3 phosphocholine; sn Glycero 3 phospho 1 inositol; D Galactose; D Galacturonate; D Glucosamine 6 phosphate; Glycolaldehyde; L Glutamine; L Glutamate; Glyoxylate; Glycine; Glycerol; Guanosine; Oxidized glutathione; Reduced glutathione; Guanine; Hexadecanoate n C160; Hexadecenoate n C161; hexacosanoate n C260; L Histidine; Hypoxanthine; isoamyl acetate; Isoamyl alcohol; isobutyl acetate; isobutyl alcohol; Indole 3 acetaldehyde; L Isoleucine; Indole 3 ethanol; myo Inositol; Inosine; D Lactate; L Lactate; Lanosterol; lanosterol ester yeast specific; L Leucine; L Lysine; L Malate; Maltose; D Mannose; Melibiose; L Methionine; S Methyl L methionine; Nicotinate; Nicotinamide adenine dinucleotide phosphate; NMN; Oxaloacetate; octadecanoate n C180; octadecenoate n C181; octadecadienoate n C182; Ornithine; Phenylacetaldehyde; Adenosine 3 5 bisphosphate; Phosphatidylcholine yeast specific; Pectin; peptide; L Phenylalanine; Phenethyl acetate; R Pantothenate; L Proline; phosphatidyl 1D myo inositol yeast specific; Putrescine; Pyruvate; D Ribose; Riboflavin; D Sorbitol; L Sorbitol; L Serine; Sulfite; Spermidine; Spermine; L Sorbose; Succinate; Sucrose; Taurine; Thiamin; Thiamin monophosphate; Thiamine diphosphate; L Threonine; Thymine; Thymidine; Trehalose; L Tryptophan; tetradecanoate n C140; L Tyrosine; Uracil; Urea; Uridine; L Valine; Xanthine; Xanthosine.
Boundary reactions, extra_organism, leaves the system: D Xylose; Xylitol; zymosterol; zymosterol ester yeast specific.
Boundary reactions, extra_organism, both ways: Fe2; D Glucose; H2O; H; potassium; Sodium; Ammonium; O2; Phosphate; Sulfate.